A KEGG organism pathway
Organism: Mycobacterium tuberculosis variant bovis BCG Pasteur 1173P2 (Prokaryotes > Bacteria > Actinomycetota > Mycobacterium)
Projected from a reference pathway through KEGG orthologs, so not all of it need apply to this organism.

[Reactions]
  Dolichyl phosphate D-mannose + [Protein]-L-serine => (Man)1 (Ser/Thr)1. Dolichyl phosphate D-mannose + [Protein]-L-serine <=> Dolichyl phosphate + G13027 (R07620, EC 2.4.1.109). Catalysed by dolichyl-phosphate-mannose-protein mannosyltransferase: BCG_1059c.

The pathway described above: Mannose type O-glycan biosynthesis - Mycobacterium tuberculosis variant bovis BCG Pasteur 1173P2
KEGG pathway mbb00515
Class: Metabolism > Glycan biosynthesis and metabolism
